Cardiolipin Biosynthesis CL(18:2(9Z,12Z)/14:0/20:3(11Z,14Z,17Z)/16:0) (SMP0216739)

Organism: Homo sapiens
Category: Metabolite Pathway / Metabolic

Description:
Cardiolipin (CL) is an important component of the inner mitochondrial membrane where it constitutes about 20% of the total lipid composition. It is essential for the optimal function of numerous enzymes that are involved in mitochondrial energy metabolism (Wikipedia). Cardiolipin biosynthesis occurs mainly in the mitochondria, but there also exists an alternative synthesis route for CDP-diacylglycerol that takes place in the endoplasmic reticulum. This second route may supplement this pathway. All membrane-localized enzymes are coloured dark green in the image. First, dihydroxyacetone phosphate (or glycerone phosphate) from glycolysis is used by the cytosolic enzyme glycerol-3-phosphate dehydrogenase [NAD(+)] to synthesize sn-glycerol 3-phosphate. Second, the mitochondrial outer membrane enzyme glycerol-3-phosphate acyltransferase esterifies an acyl-group to the sn-1 position of sn-glycerol 3-phosphate to form 1-acyl-sn-glycerol 3-phosphate (lysophosphatidic acid or LPA). Third, the enzyme 1-acyl-sn-glycerol-3-phosphate acyltransferase converts LPA into phosphatidic acid (PA or 1,2-diacyl-sn-glycerol 3-phosphate) by esterifying an acyl-group to the sn-2 position of the glycerol backbone. PA is then transferred to the inner mitochondrial membrane to continue cardiolipin synthesis. Fourth, magnesium-dependent phosphatidate cytidylyltransferase catalyzes the conversion of PA into CDP-diacylglycerol. Fifth, CDP-diacylglycerol--glycerol-3-phosphate 3-phosphatidyltransferase synthesizes phosphatidylglycerophosphate (PGP). Sixth, phosphatidylglycerophosphatase and protein-tyrosine phosphatase dephosphorylates PGP to form phosphatidylglycerol (PG). Last, cardiolipin synthase catalyzes the synthesis of cardiolipin by transferring a phosphatidyl group from a second CDP-diacylglycerol to PG. It requires a divalent metal cation cofactor.

References:
PMID 16678169, PMID 21173190, PMID 22409430, PMID 16460752, PMID 24549054, PMID 7772607, PMID 14702039, PMID 17974005